One subsystem of Lactobacillus acidipiscis strain DSM 15353 (Tjmoutinho/Lactobacillus), a genome-scale metabolic model of Ligilactobacillus acidipiscis: 3 reactions and 2 genes.
The model file names no subsystems; reactions are grouped by the subsystem or pathway that their identifiers have in BiGG, VMH, KEGG or MetaCyc, so a group may be only a fragment of its pathway.

reaction | equation | compartment | EC | gene rule | PMID
4-hydroxy-5-phenyltetrahydro-1,3-oxazin-2-one:NAD+ oxidoreductase | NAD + 4-Hydroxy-5-phenyltetrahydro-1,3-oxazin-2-one <-> NADH + H+ + 5-Phenyl-1,3-oxazinane-2,4-dione | cytosol | 1.1.1.1 | 89059_._3_._peg_._1606 or 89059_._3_._peg_._2402 | -
alcophosphamide:NAD+ oxidoreductase | NADH + H+ + Aldophosphamide <-> NAD + Alcophosphamide | cytosol | 1.1.1.1 | 89059_._3_._peg_._1606 or 89059_._3_._peg_._2402 | -
2-phenyl-1,3-propanediol monocarbamate:NAD+ oxidoreductase | NAD + 2-Phenyl-1,3-propanediol monocarbamate <-> NADH + H+ + 3-Carbamoyl-2-phenylpropionaldehyde | cytosol | 1.1.1.1 | 89059_._3_._peg_._1606 or 89059_._3_._peg_._2402 | -

Genes: 89059_._3_._peg_._1606, 89059_._3_._peg_._2402

Subsystem: Drug metabolism - cytochrome P450